Benzoxazinoid biosynthesis in Burkholderia phymatum (strain DSM 17167 / STM815)
Subsystem of Path2Models BMID000000141710, a genome-scale metabolic model of Burkholderia phymatum (strain DSM 17167 / STM815). It holds 1 reaction and 3 genes.
The model assigns no subsystems; reactions are grouped by the KEGG pathway of their KEGG reaction, so a group may be only a fragment of its pathway. Arrows are two-way because the pipeline did not curate directions.

1. (1S,2R)-1-C-(indol-3-yl)glycerol 3-phosphate D-glyceraldehyde-3-phosphate-lyase (MNXR5141_i), EC 4.1.2.8, 4.2.1.20
   indole + D-glyceraldehyde 3-phosphate <=> (1S,2R)-1-C-(indol-3-yl)glycerol 3-phosphate(2-)  (intracellular)
   Genes: Bphy_4376 or MetaCyc_GI4Z_4448_MONOMER or MetaCyc_GI4Z_4450_MONOMER
   KEGG R02340